C_beijerinckii_13821 (DriesClose/Validation-PaRMMoSaHN): (R)-cysteate degradation
Organism: an organism or community that the file does not name
7 reactions and 4 genes.

1. L-Aspartate:2-oxoglutarate aminotransferase (rxn00260_c0), EC 2.6.1.1
   2-Oxoglutarate + L-Aspartate <-> L-Glutamate + Oxaloacetate  (cytosol)
   Genes: EGBHEG_00200 or EGBHEG_09735 or EGBHEG_10665

2. L-Phenylalanine:2-oxoglutarate aminotransferase (rxn00493_c0), EC 2.6.1.1, 2.6.1.57, 2.6.1.27
   2-Oxoglutarate + L-Phenylalanine <-> L-Glutamate + Phenylpyruvate  (cytosol)
   Genes: EGBHEG_00200 or EGBHEG_09735 or EGBHEG_10665

3. L-Tyrosine:2-oxoglutarate aminotransferase (rxn00527_c0), EC 2.6.1.1
   2-Oxoglutarate + L-Tyrosine <-> L-Glutamate + p-hydroxyphenylpyruvate  (cytosol)
   Genes: EGBHEG_00200 or EGBHEG_09735 or EGBHEG_10665

4. L-Cysteine:2-oxoglutarate aminotransferase (rxn00647_c0), EC 2.6.1.1
   2-Oxoglutarate + L-Cysteine <-> L-Glutamate + Mercaptopyruvate  (cytosol)
   Genes: EGBHEG_00200 or EGBHEG_09735 or EGBHEG_10665 or EGBHEG_26590

5. L-Cysteate:2-oxoglutarate aminotransferase (rxn01757_c0), EC 2.6.1.1
   2-Oxoglutarate + L-Cysteate <-> L-Glutamate + 3-Sulfopyruvate  (cytosol)
   Genes: EGBHEG_00200 or EGBHEG_09735 or EGBHEG_10665

6. 3-Sulfino-L-alanine:2-oxoglutarate aminotransferase (rxn01906_c0), EC 2.6.1.1
   2-Oxoglutarate + 3-Sulfinoalanine <-> L-Glutamate + 3-Sulfinopyruvate  (cytosol)
   Genes: EGBHEG_00200 or EGBHEG_09735 or EGBHEG_10665

7. L-erythro-4-Hydroxyglutamate:2-oxoglutarate aminotransferase (rxn15507_c0), EC 2.6.1.1
   2-Oxoglutarate + (2S,4R)-2-amino-4-hydroxypentanedioate <-> L-Glutamate + (2R)-2-hydroxy-4-oxopentanedioate  (cytosol)
   Genes: EGBHEG_00200 or EGBHEG_09735 or EGBHEG_10665